Cardiolipin Biosynthesis CL(8:0/11:0/i-15:0/23:0) (SMP0304767)

Organism: Mus musculus
Category: Metabolite Pathway / Metabolic

Reactions among these elements:
1. Dihydroxyacetone phosphate + NADH => Glycerol 3-phosphate + NAD; catalysed by Glycerol-3-phosphate dehydrogenase [NAD(+)], cytoplasmic (Gpd1)
2. Octanoyl-CoA + Glycerol 3-phosphate => Coenzyme A + LysoPA(8:0/0:0); catalysed by Glycerol-3-phosphate acyltransferase (Gpam)

Proteins:
Glycerol-3-phosphate dehydrogenase [NAD(+)], cytoplasmic (Gpd1, P13707); Glycerol-3-phosphate dehydrogenase [NAD(+)], cytoplasmic (Gpd1, Q5DTS5); 1-Acyl-sn-glycerol-3-phosphate acyltransferase epsilon (Agpat5, Q9D1E8); 1-acyl-sn-glycerol-3-phosphate acyltransferase epsilon (Agpat5, Q8CGN6); Phosphatidate cytidylyltransferase 2 (Cds2, Q99L43); Phosphatidate cytidylyltransferase 2 (Cds2, Q6NSU1); CDP-diacylglycerol--glycerol-3-phosphate 3-phosphatidyltransferase, mitochondrial (Pgs1, Q8BHF7); CDP-diacylglycerol--glycerol-3-phosphate 3-phosphatidyltransferase, mitochondrial (Pgs1, Q8R4R7); Phosphatidylglycerophosphatase and protein-tyrosine phosphatase 1 (Ptpmt1, Q66GT5); Phosphatidylglycerophosphatase and protein-tyrosine phosphatase 1 (Ptpmt1, Q9D622); Glycerol-3-phosphate acyltransferase; Cardiolipin synthase

Genes in the diagram:
Gpam, Crls1

Metabolites:
Coenzyme A; Cytidine monophosphate; Cytidine triphosphate; Dihydroxyacetone phosphate; Glycerol 3-phosphate; Hydrogen Ion; LysoPA(8:0/0:0); NAD; NADH; Octanoyl-CoA; PG(16:0/16:0); Phosphate; Pyrophosphate; Undecanoyl-CoA; Water

Description:
Cardiolipin (CL) is an important component of the inner mitochondrial membrane where it constitutes about 20% of the total lipid composition. It is essential for the optimal function of numerous enzymes that are involved in mitochondrial energy metabolism (Wikipedia). Cardiolipin biosynthesis occurs mainly in the mitochondria, but there also exists an alternative synthesis route for CDP-diacylglycerol that takes place in the endoplasmic reticulum. This second route may supplement this pathway. All membrane-localized enzymes are coloured dark green in the image. First, dihydroxyacetone phosphate (or glycerone phosphate) from glycolysis is used by the cytosolic enzyme glycerol-3-phosphate dehydrogenase [NAD(+)] to synthesize sn-glycerol 3-phosphate. Second, the mitochondrial outer membrane enzyme glycerol-3-phosphate acyltransferase esterifies an acyl-group to the sn-1 position of sn-glycerol 3-phosphate to form 1-acyl-sn-glycerol 3-phosphate (lysophosphatidic acid or LPA). Third, the enzyme 1-acyl-sn-glycerol-3-phosphate acyltransferase converts LPA into phosphatidic acid (PA or 1,2-diacyl-sn-glycerol 3-phosphate) by esterifying an acyl-group to the sn-2 position of the glycerol backbone. PA is then transferred to the inner mitochondrial membrane to continue cardiolipin synthesis. Fourth, magnesium-dependent phosphatidate cytidylyltransferase catalyzes the conversion of PA into CDP-diacylglycerol. Fifth, CDP-diacylglycerol--glycerol-3-phosphate 3-phosphatidyltransferase synthesizes phosphatidylglycerophosphate (PGP). Sixth, phosphatidylglycerophosphatase and protein-tyrosine phosphatase dephosphorylates PGP to form phosphatidylglycerol (PG). Last, cardiolipin synthase catalyzes the synthesis of cardiolipin by transferring a phosphatidyl group from a second CDP-diacylglycerol to PG. It requires a divalent metal cation cofactor.

References:
PMID 3027100, PMID 3755721, PMID 3015943, PMID 1721057, PMID 16682971, PMID 16141072